A KEGG organism pathway
Organism: Shewanella sp. LC6 (Prokaryotes > Bacteria > other Gammaproteobacteria > Alteromonadales)
Projected from a reference pathway through KEGG orthologs, so not all of it need apply to this organism.
Only part of this genome's gene assignments is listed here.

Interactions and regulation (reference wiring, genes placed by orthology):
* beta-Lactam antibiotics inhibits mrdA.

Genes:
* nagZ (FJD32_010745): beta-N-acetylhexosaminidase [K01207; EC 3.2.1.52]
* mrdA (FJD32_017735): penicillin-binding protein 2 [K05515; EC 3.4.16.4]

This pathway is beta-Lactam resistance - Shewanella sp. LC6.
KEGG pathway shen01501
Class: Human Diseases > Drug resistance: antimicrobial
